Reactions with no subsystem in Actinobacillus pleuropneumoniae serovar 7 str AP76
Subsystem of AGORA2 Actinobacillus pleuropneumoniae serovar 7 str AP76, a genome-scale metabolic model of Actinobacillus pleuropneumoniae serovar 7 str AP76, version 2.01. It holds 26 reactions and 10 genes.

1. ATP synthase (four protons for one ATP), periplasmatic
   ADP [cytosol] + 4 proton [periplasm] + hydrogenphosphate [cytosol] -> ATP [cytosol] + Water [cytosol] + 3 proton [cytosol]

2. cytochrome oxidase bd (ubiquinol-8: 2 protons), periplasmatic
   2 proton [cytosol] + 0.5 O2 [cytosol] + Ubiquinol-8 [cytosol] -> Water [cytosol] + 2 proton [periplasm] + Ubiquinone-8 [cytosol]

3. formate dehydrogenase (quinone-8: 2 protons), periplasmatic
   Formate [cytosol] + 3 proton [cytosol] + Ubiquinone-8 [cytosol] -> Carbon dioxide [cytosol] + 2 proton [periplasm] + Ubiquinol-8 [cytosol]

4. Fe2 NAD oxidoreductase
   2 Fe2+ + proton + Nicotinamide adenine dinucleotide <-> 2 Fe3+ + Nicotinamide adenine dinucleotide - reduced  (cytosol)
   Genes: APP7_RS08005
   MetaNetX MNXR7459

5. bio1
   0.0030965 10-Formyltetrahydrofolate + 0.0030965 2-Demethylmenaquinone 8 + 0.0030965 5-Methyltetrahydrofolate + 0.0030965 acyl carrier protein + 0.025011 Peptidoglycan polymer (n subunits) + 0.0030965 Adenosylcobalamin + 0.42793 L-alanine + 0.0030965 S-Adenosyl-L-methionine + 0.2467 L-arginine + 0.20083 L-asparagine + 0.20083 L-aspartate + 40.1102 ATP + 0.0030965 calcium(2+) + 0.0030965 Chloride + 0.010648 cardiolipin (tetraoctadecanoyl, n-C18:0) + 0.010648 cardiolipin (14-methyl-hexadecanoyl, anteiso-C17) + 0.010648 cardiolipin (15-methyl-hexadecanoyl, iso-C17) + 0.0030965 Coenzyme A + 0.0030965 Co2+ + 0.025011 core oligosaccharide lipid A + 0.084104 CTP + 0.0030965 Cu2+ + 0.076147 L-cysteine + 0.018842 dATP + 0.013202 dCTP + 0.013202 dGTP + DNA replication + 0.02504 dTDP-L-rhamnose + 0.018842 dTTP + 0.0030965 Flavin adenine dinucleotide oxidized + 0.0030965 Fe2+ + 0.0030965 Fe3+ + 0.21909 L-glutamine + 0.21909 L-glutamate + 0.50987 Glycine + 0.0030965 Reduced glutathione + 0.13541 GTP + 35.5403 Water + 0.079264 L-histidine + 0.2418 L-isoleucine + 0.0030965 potassium + 0.02504 KDO(2)-lipid IV(A) with laurate + 0.37539 L-leucine + 0.28544 L-lysine + 0.1278 L-methionine + 0.0030965 magnesium + 0.0030965 Mn2+ + 0.0030965 Menaquinone 8 + 0.0030965 Nicotinamide adenine dinucleotide + 0.0030965 Nicotinamide adenine dinucleotide phosphate + 0.010648 phosphatidylethanolamine (dioctadecanoyl, n-C18:0) + 0.010648 Phosphatidylethanolamine (14-methyl-hexadecanoyl, anteiso-C17) + 0.010648 Phosphatidylethanolamine (15-methyl-hexadecanoyl, iso-C17) + 0.010648 Phosphatidylglycerol (dioctadecanoyl, n-C18:0) + 0.010648 Phosphatidylglycerol (14-methyl-hexadecanoyl, anteiso-C17) + 0.010648 Phosphatidylglycerol (15-methyl-hexadecanoyl, iso-C17) + 0.15452 L-phenylalanine + 0.0030965 Protoheme + 0.18435 L-proline + Protein biosynthesis + 0.0030965 Putrescine + 0.0030965 Pyridoxal 5-phosphate + 0.0030965 Ubiquinone-8 + 0.0030965 Riboflavin + RNA transcription + 0.17946 L-serine + 0.0030965 Siroheme + 0.0030965 sulfate + 0.0030965 Spermidine + 0.0030965 5,6,7,8-Tetrahydrofolate + 0.0030965 Thiamine diphosphate + 0.21107 L-threonine + 0.047202 L-tryptophan + 0.12068 L-tyrosine + 0.025011 Undecaprenyl diphosphate + 0.090832 UTP + 0.35223 L-valine + 0.0030965 Zinc -> 0.025011 Peptidoglycan polymer (n-1 subunits) + 40 ADP + 0.0030965 apoprotein + Produced biomass + 0.0030965 Cobinamide + 0.0030965 5,6-Dimethylbenzimidazole + 40 proton + 39.9969 hydrogenphosphate + 0.48461 Diphosphate  (cytosol)

6. flavin reductase (NAD), EC 1.5.1.36, 1.5.1.41
   proton + Nicotinamide adenine dinucleotide - reduced + Riboflavin -> Nicotinamide adenine dinucleotide + Reduced riboflavin  (cytosol)
   Genes: APP7_RS04870
   MetaNetX MNXR82867

7. hydrogenase (ubiquinone-8: 2 protons), periplasmatic
   Hydrogen [cytosol] + 2 proton [cytosol] + Ubiquinone-8 [cytosol] -> 2 proton [periplasm] + Ubiquinol-8 [cytosol]

8. NADH dehydrogenase (ubiquinone-8 ), EC 1.6.5.3
   proton + Nicotinamide adenine dinucleotide - reduced + Ubiquinone-8 -> Nicotinamide adenine dinucleotide + Ubiquinol-8  (cytosol)
   Genes: WP_005617755.1 or APP7_RS06725
   MetaNetX MNXR83430

9. Respiratory nitrate reductase, periplasmic (Ubiquinol), periplasmatic
   Nitrate [periplasm] + Ubiquinol-8 [cytosol] -> Water [periplasm] + Nitrite [periplasm] + Ubiquinone-8 [cytosol]

10. Ammonia-forming cytochrome c nitrite reductase, periplasmic (Menaquinol), periplasmatic
   2 proton [periplasm] + 3 Menaquinol 8 [cytosol] + Nitrite [periplasm] -> 2 Water [periplasm] + 3 Menaquinone 8 [cytosol] + Ammonium [periplasm]

11. Hydrogenase (menaquinone8: 2 protons), periplasmatic
   Hydrogen [cytosol] + 2 proton [cytosol] + Menaquinone 8 [cytosol] -> 2 proton [periplasm] + Menaquinol 8 [cytosol]

12. cytochrome oxidase bd (menaquinol-8: 2 protons), periplasmatic
   2 proton [cytosol] + Menaquinol 8 [cytosol] + 0.5 O2 [cytosol] -> Water [cytosol] + 2 proton [periplasm] + Menaquinone 8 [cytosol]

13. NADH dehydrogenase (menaquinone-8 & 0 protons), EC 1.6.5.3
   proton + Menaquinone 8 + Nicotinamide adenine dinucleotide - reduced -> Menaquinol 8 + Nicotinamide adenine dinucleotide  (cytosol)
   Genes: APP7_RS06725 or WP_005617755.1
   MetaNetX MNXR83428

14. Dimethyl sulfoxide reductase (Menaquinol 8), EC 1.8.5.3
   Dimethyl sulfoxide + Menaquinol 8 -> Dimethyl sulfide + Water + Menaquinone 8  (cytosol)
   Genes: APP7_RS09015 and APP7_RS09005 and APP7_RS09010
   MetaNetX MNXR26703

15. Dimethyl sulfoxide reductase (Menaquinol), periplasmatic
   Dimethyl sulfoxide [periplasm] + Menaquinol 8 [cytosol] -> Dimethyl sulfide [periplasm] + Water [periplasm] + Menaquinone 8 [cytosol]

16. Respiratory nitrate reductase, periplasmic (Menaquinol), periplasmatic
   Menaquinol 8 [cytosol] + Nitrate [periplasm] -> Water [periplasm] + Menaquinone 8 [cytosol] + Nitrite [periplasm]

17. Ammonia-forming cytochrome c nitrite reductase, periplasmic (Ubiquinol), periplasmatic
   2 proton [periplasm] + Nitrite [periplasm] + 3 Ubiquinol-8 [cytosol] -> 2 Water [periplasm] + Ammonium [periplasm] + 3 Ubiquinone-8 [cytosol]

18. Trimethylamine N-oxide reductase (menaquinol 8), EC 1.6.6.9
   proton + Menaquinol 8 + Trimethylamine N-oxide -> Water + Menaquinone 8 + trimethylamine  (cytosol)
   Genes: APP7_RS09015 and APP7_RS09005 and APP7_RS09010
   MetaNetX MNXR26708

19. Trimethylamine N-oxide reductase menaquinol 8 (extracellular) irreversible, periplasmatic
   proton [periplasm] + Menaquinol 8 [cytosol] + Trimethylamine N-oxide [periplasm] -> Water [periplasm] + Menaquinone 8 [cytosol] + trimethylamine [periplasm]

20. Trimethylamine N-oxide reductase demethylmenaquinol 8 (extracellular), periplasmatic
   2-Demethylmenaquinol 8 [cytosol] + proton [periplasm] + Trimethylamine N-oxide [periplasm] <-> 2-Demethylmenaquinone 8 [cytosol] + Water [periplasm] + trimethylamine [periplasm]

21. Hydrogenase (Demethylmenaquinone-8: 2 protons), EC 1.12.99.6
   2-Demethylmenaquinone 8 + Hydrogen -> 2-Demethylmenaquinol 8  (cytosol)
   Genes: APP7_RS07075 and APP7_RS07090
   MetaNetX MNXR69268

22. Dimethyl sulfoxide reductase (Demethylmenaquinol 8), EC 1.8.5.3
   2-Demethylmenaquinol 8 + Dimethyl sulfoxide -> 2-Demethylmenaquinone 8 + Dimethyl sulfide + Water  (cytosol)
   Genes: APP7_RS09015 and APP7_RS09005 and APP7_RS09010
   MetaNetX MNXR26772

23. NADH dehydrogenase (demethylmenaquinone-8 & 0 protons), EC 1.6.5.3
   2-Demethylmenaquinone 8 + proton + Nicotinamide adenine dinucleotide - reduced -> 2-Demethylmenaquinol 8 + Nicotinamide adenine dinucleotide  (cytosol)
   Genes: WP_005617755.1 or APP7_RS06725
   MetaNetX MNXR26765

24. Dimethyl sulfoxide reductase (2-demethylmenaquinone), periplasmatic
   2-Demethylmenaquinol 8 [cytosol] + Dimethyl sulfoxide [periplasm] -> 2-Demethylmenaquinone 8 [cytosol] + Dimethyl sulfide [periplasm] + Water [periplasm]

25. Trimethylamine N-oxide reductase (demethylmenaquinol 8), EC 1.6.6.9
   2-Demethylmenaquinol 8 + proton + Trimethylamine N-oxide -> 2-Demethylmenaquinone 8 + Water + trimethylamine  (cytosol)
   Genes: APP7_RS09010 and APP7_RS09015 and APP7_RS09005
   MetaNetX MNXR26771

26. Cytochrome c nitrite reductase, EC 1.7.2.2
   6 Ferricytochrome c + 2 Water + Ammonium <-> 6 Ferrocytochrome C + 8 proton + Nitrite  (cytosol)
   Genes: APP7_RS00520
   MetaNetX MNXR93873

Genes: APP7_RS09015, APP7_RS09005, APP7_RS09010, APP7_RS08005, APP7_RS04870, APP7_RS07075, APP7_RS07090, APP7_RS06725, WP_005617755.1, APP7_RS00520